Inorganic Ion Transport and Metabolism in an organism or community that the file does not name
Subsystem of SRR9219826.asm1 (Gibbons-Lab/2021_microbiome_course_data), a genome-scale metabolic model of an organism or community that the file does not name. It holds 43 reactions and 39 genes.
The model file names no subsystems; reactions are grouped by the subsystem or pathway that their identifiers have in BiGG, VMH, KEGG or MetaCyc, so a group may be only a fragment of its pathway.

reaction | equation | compartment | EC | gene rule | PMID
CU2abcpp: Copper (Cu+2) ABC transporter (periplasm) | ATP [cytosol] + Copper [cytosol] + H2O [cytosol] -> ADP [cytosol] + Copper [periplasm] + H+ [cytosol] + Phosphate [cytosol] | several | 3.6.3.4 | k141_17_79 or k141_48_68 | -
FE2abcpp: Iron (II) transport via ABC system (periplasm) | ATP [cytosol] + Fe2+ [periplasm] + H2O [cytosol] -> ADP [cytosol] + Fe2+ [cytosol] + H+ [cytosol] + Phosphate [cytosol] | several | - | k141_39_139 or k141_39_200 or k141_39_204 | -
FE2t2pp: Iron (II) transport in via proton symport (periplasm) | Fe2+ [periplasm] + H+ [periplasm] -> Fe2+ [cytosol] + H+ [cytosol] | several | - | k141_31_46 | -
FE3DCITabcpp: Iron transport from ferric-dicitrate via ABC system (periplasm) | ATP [cytosol] + Fe(III)dicitrate [periplasm] + H2O [cytosol] -> ADP [cytosol] + 2 Citrate [cytosol] + Iron (Fe3+) [cytosol] + H+ [cytosol] + Phosphate [cytosol] | several | - | k141_38_127 or k141_39_45 or k141_55_270 | -
FE3abcpp: Iron (III) transport via ABC system (periplasm to cytoplasm) | ATP [cytosol] + Iron (Fe3+) [periplasm] + H2O [cytosol] -> ADP [cytosol] + Iron (Fe3+) [cytosol] + H+ [cytosol] + Phosphate [cytosol] | several | 3.6.3.30 | k141_20_153 | -
FEENTERabcpp: Fe-enterobactin transport via ABC system (periplasm) | ATP [cytosol] + Fe-enterobactin [periplasm] + H2O [cytosol] -> ADP [cytosol] + Fe-enterobactin [cytosol] + H+ [cytosol] + Phosphate [cytosol] | several | 3.6.3.34 | k141_38_127 | -
FEENTERR1: Fe-enterobactin reduction (Fe(III)-unloading) | FADH2 + 2 Fe-enterobactin -> 2 Enterochelin + FAD + 2 Fe2+ + 2 H+ | cytosol | - | - | -
FEENTERtex: Enterochelin transport (secretion periplasm) | Enterochelin [periplasm] + H+ [periplasm] -> Enterochelin [extracellular space] + H+ [cytosol] | several | - | - | -
H2SO: Hydrogen sulfide oxidation | Hydrogen sulfide + 2 O2 -> 2 H+ + Sulfate | cytosol | - | none (spontaneous) | -
HG2abcpp: Mercury (Hg+2) ABC transporter (periplasm) | ATP [cytosol] + H2O [cytosol] + Mercury charged 2 [cytosol] -> ADP [cytosol] + H+ [cytosol] + Mercury charged 2 [periplasm] + Phosphate [cytosol] | several | - | k141_17_79 or k141_48_68 | -
Kt2pp: Potassium transport in via proton symport (periplasm) | H+ [periplasm] + Potassium [periplasm] -> H+ [cytosol] + Potassium [cytosol] | several | - | k141_38_184 or k141_5_6 | -
MG2uabcpp: Magnesium (Mg+2) ABC transporter (ubtake, periplasm) | ATP [cytosol] + H2O [cytosol] + Magnesium [periplasm] -> ADP [cytosol] + H+ [cytosol] + Magnesium [cytosol] + Phosphate [cytosol] | several | 3.6.3.2 | k141_20_83 or k141_6_3 | -
NAt3_2pp: Sodium proton antiporter (H:NA is 2) (periplasm) | 2 H+ [periplasm] + Sodium [cytosol] -> 2 H+ [cytosol] + Sodium [periplasm] | several | - | k141_39_223 | -
NH4tpp: Ammonia reversible transport (periplasm) | Ammonium [periplasm] <-> Ammonium [cytosol] | several | - | k141_45_35 (can also be spontaneous) | -
O2tpp: O2 transport via diffusion (periplasm) | O2 [periplasm] <-> O2 [cytosol] | several | - | none (spontaneous) | -
PIuabcpp: Phosphate transport via ABC system (uptake, periplasm) | ATP [cytosol] + H2O [cytosol] + Phosphate [periplasm] -> ADP [cytosol] + H+ [cytosol] + 2 Phosphate [cytosol] | several | 3.6.3.27 | (k141_55_124 and k141_55_126) or (k141_55_124 and k141_55_125 and k141_55_126) or (k141_55_123 and k141_55_124 and k141_55_125 and k141_55_126) | -
SALCHS4FEabcpp: Salmochelin S4 Fe III transport via ABC system periplasm | ATP [cytosol] + H2O [cytosol] + Salmochelin-S4-Fe-III [periplasm] -> ADP [cytosol] + H+ [cytosol] + Phosphate [cytosol] + Salmochelin-S4-Fe-III [cytosol] | several | - | k141_38_127 | -
SALCHS4FER1: Salmochelin S4 Fe III reduction Fe III unloading | FADH2 + 2 Salmochelin-S4-Fe-III -> FAD + 2 Fe2+ + 4 H+ + 2 Salmochelin-S4 | cytosol | - | - | -
SALCHS4tex: Salmochelin S4 transport secretion periplasm | H+ [periplasm] + Salmochelin-S4 [periplasm] -> H+ [cytosol] + Salmochelin-S4 [extracellular space] | several | - | - | -
SELTt: Selenite transport via diffusion, cytosol | Selenite [extracellular space] <-> Selenite [cytosol] | several | - | - | -
SELabcpp: Selenatenate transport via ABC system (periplasm) | ATP [cytosol] + H2O [cytosol] + Selenate [periplasm] -> ADP [cytosol] + H+ [cytosol] + Phosphate [cytosol] + Selenate [cytosol] | several | - | k141_20_153 or k141_39_324 or k141_55_35 or (k141_44_29 and k141_55_35) | -
SELt | Selenate [extracellular space] <-> Selenate [cytosol] | several | - | - | -
SELtpp: Selenate transport via proton symport (periplasm) | 2 H+ [periplasm] + Selenate [periplasm] -> 2 H+ [cytosol] + Selenate [cytosol] | several | - | k141_39_139 or k141_41_8 | -
SLNTabcpp: Selenite ABC transporter (periplasm) | ATP [cytosol] + H2O [cytosol] + Selenite [periplasm] -> ADP [cytosol] + H+ [cytosol] + Phosphate [cytosol] + Selenite [cytosol] | several | - | k141_39_324 | -
SLNTtpp: Selenite transport via proton symport (periplasm) | H+ [periplasm] + Selenite [periplasm] -> H+ [cytosol] + Selenite [cytosol] | several | - | k141_39_139 or k141_41_8 | -
SULabcpp: Sulfate transport via ABC system (periplasm) | ATP [cytosol] + H2O [cytosol] + Sulfate [periplasm] -> ADP [cytosol] + H+ [cytosol] + Phosphate [cytosol] + Sulfate [cytosol] | several | 3.6.3.25 | k141_11_9 or k141_39_139 or k141_39_324 or k141_41_8 or k141_45_46 or k141_55_35 or (k141_44_29 and k141_55_35) | -
TSULabcpp: Thiosulfate transport via ABC system (periplasm) | ATP [cytosol] + H2O [cytosol] + Thiosulfate [periplasm] -> ADP [cytosol] + H+ [cytosol] + Phosphate [cytosol] + Thiosulfate [cytosol] | several | 3.6.3.25 | k141_39_139 or k141_39_324 or k141_41_8 or (k141_44_29 and k141_55_35) | -
CD2abcpp: Cadmium (Cd+2) ABC transporter (periplasm) | ATP [cytosol] + Cadmium [cytosol] + H2O [cytosol] -> ADP [cytosol] + Cadmium [periplasm] + H+ [cytosol] + Phosphate [cytosol] | several | 3.6.3.3, 3.6.3.46 | k141_17_79 or k141_48_68 | -
CD2tpp: Cadmium (+2) transport in via permease (no H+) | Cadmium [periplasm] -> Cadmium [cytosol] | several | - | - | -
CD2t3pp: Cadmium (Cd+2) transport out via proton antiport (periplasm) | Cadmium [cytosol] + H+ [periplasm] -> Cadmium [periplasm] + H+ [cytosol] | several | - | k141_20_145 | -
CLt3_2pp: Chloride transport out via proton antiport (2:1) (periplasm) | 2 Chloride [cytosol] + H+ [periplasm] -> 2 Chloride [periplasm] + H+ [cytosol] | several | - | k141_41_19 or k141_48_78 | -
CLtipp: Chloride ion transport in via diffusion (periplasm) | Chloride [periplasm] -> Chloride [cytosol] | several | - | k141_48_78 | -
COBALT2abcpp: Cobalt (Co+2) ABC transporter (periplasm) | ATP [cytosol] + Co2+ [cytosol] + H2O [cytosol] -> ADP [cytosol] + Co2+ [periplasm] + H+ [cytosol] + Phosphate [cytosol] | several | - | k141_17_79 or k141_48_68 or (k141_38_168 and k141_38_181) | -
Cobalt2abcppI: Cobalt II transport via ABC system periplasm I | ATP [cytosol] + Co2+ [periplasm] + H2O [cytosol] -> ADP [cytosol] + Co2+ [cytosol] + H+ [cytosol] + Phosphate [cytosol] | several | - | k141_39_213 or (k141_38_168 and k141_38_181) | -
COBALT2t3pp: Cobalt (Co+2) transport out via proton antiport (periplasm) | Co2+ [cytosol] + H+ [periplasm] -> Co2+ [periplasm] + H+ [cytosol] | several | - | k141_20_145 | -
MN2t3pp: Manganese (Mn+2) transport out via proton antiport (periplasm) | H+ [periplasm] + Manganese [cytosol] -> H+ [cytosol] + Manganese [periplasm] | several | - | k141_20_145 | -
MNabc_1: Manganese Mn2 transport via ABC system periplasm | ATP [cytosol] + H2O [cytosol] + Manganese [periplasm] -> ADP [cytosol] + H+ [cytosol] + Manganese [cytosol] + Phosphate [cytosol] | several | 3.6.3.35 | k141_38_127 or k141_39_139 | -
NI2abcpp: Nickle (Ni+2) ABC transporter (periplasm) | ATP [cytosol] + H2O [cytosol] + Nickel [cytosol] -> ADP [cytosol] + H+ [cytosol] + Nickel [periplasm] + Phosphate [cytosol] | several | 3.6.3.24 | k141_17_79 or k141_48_68 | -
NI2uabcpp: Nickel transport via ABC system (uptake, periplasm) | ATP [cytosol] + H2O [cytosol] + Nickel [periplasm] -> ADP [cytosol] + H+ [cytosol] + Nickel [cytosol] + Phosphate [cytosol] | several | 3.6.3.24 | k141_20_83 or k141_39_213 or (k141_20_90 and k141_20_91) or (k141_38_168 and k141_38_181) or (k141_20_90 and k141_20_91 and k141_39_110) or (k141_20_90 and k141_39_355 and k141_55_147) or (k141_20_91 and k141_39_110 and k141_39_357) | -
NI2t3pp: Nickle (Ni+2) transport out via proton antiport (periplasm) | H+ [periplasm] + Nickel [cytosol] -> H+ [cytosol] + Nickel [periplasm] | several | - | k141_20_145 | -
ZN2abcpp: Zinc (Zn+2) ABC transporter, efflux (periplasm) | ATP [cytosol] + H2O [cytosol] + Zinc [cytosol] -> ADP [cytosol] + H+ [cytosol] + Phosphate [cytosol] + Zinc [periplasm] | several | 3.6.3.5 | k141_17_79 or k141_48_68 | -
ZNabcpp: Zinc (Zn+2) transport via ABC system (periplasm) | ATP [cytosol] + H2O [cytosol] + Zinc [periplasm] -> ADP [cytosol] + H+ [cytosol] + Phosphate [cytosol] + Zinc [cytosol] | several | 3.6.3.5 | k141_39_139 or k141_39_45 or k141_49_18 | -
ZN2t3pp: Zinc (Zn+2) transport out via proton antiport (periplasm) | H+ [periplasm] + Zinc [cytosol] -> H+ [cytosol] + Zinc [periplasm] | several | - | k141_20_145 | -

Genes: k141_17_79, k141_48_68, k141_20_145, k141_41_19, k141_48_78, k141_38_168, k141_38_181, k141_39_213, k141_39_139, k141_39_200, k141_39_204, k141_31_46, k141_38_127, k141_39_45, k141_55_270, k141_20_153, k141_38_184, k141_5_6, k141_20_83, k141_6_3, k141_39_223, k141_45_35, k141_20_90, k141_20_91, k141_39_110, k141_39_355, k141_55_147, k141_39_357, k141_55_124, k141_55_126, k141_55_125, k141_55_123, k141_39_324, k141_55_35, k141_44_29, k141_41_8, k141_11_9, k141_45_46, k141_49_18